AGORA2 Escherichia coli DEC11E: Sphingolipid metabolism
Organism: Escherichia coli DEC11E
7 reactions and 4 genes.

reaction | equation | compartment | EC | gene rule | PMID
N-Acetyl-D-galactosaminyl-(N-acetylneuraminyl)-D-galactosyl-D-glucosylceramide Hydrolase | N-Acetyl-D-galactosaminyl-1,4-beta-N-acetylneuraminyl-2,3-alpha-D- galactosyl-1,4-beta-D-glucosylceramide + Water <=> N-acetylneuraminate + GA2 | cytosol | - | WP_000871517.1 | -
(N-Acetylneuraminyl)-D-galactosyl-D-glucosylceramide hydrolase | beta-D-Galactosyl-1,4-beta-D-glucosylceramide + N-acetylneuraminate <=> alpha-N-acetylneuraminosyl-(2->3)-beta-D-galactosyl-(1->4)-beta-D-glucosylceramide(1-) + Water | cytosol | - | WP_000871517.1 | -
beta-D-Galactosyl-1,4-beta-D-glucosylceramide galactohydrolase | beta-D-Galactosyl-1,4-beta-D-glucosylceramide + Water <=> D-Galactose + D-glucosyl-N-acylsphingosine | cytosol | - | BD12_RS21645 | -
beta-D-Galactosyl-1,4-beta-D-glucosylceramide galactohydrolase | beta-D-Galactosyl-1,4-beta-D-glucosylceramide + Water <=> beta D-Galactose + D-glucosyl-N-acylsphingosine | cytosol | - | BD12_RS21645 | -
Sialidase, Cytosol (Neu2) | N-acetylneuraminosyl-D-galactosyl-N-acetyl-D-galactosaminyl-(N-acetylneuraminosyl)-D-galactosyl-D-glucosylceramide dianion + Water => N-acetylneuraminate + ganglioside GM1 | cytosol | - | WP_000871517.1 | -
Serine C-Palmitoyltransferase | proton + Palmitoyl-CoA (n-C16:0CoA) + L-serine => (2S)-1-hydroxy-3-oxooctadecan-2-aminium + Carbon dioxide + Coenzyme A | cytosol | 2.3.1.50 | WP_000184821.1 | -
Sphingomyelin Synthase (Homo Sapiens) | N-acylsphingosine + Phosphatidylcholine => diglyceride + sphingomyelin betaine | cytosol | - | WP_000461661.1 | -